Pyruvate metabolism in an organism or community that the file does not name
Subsystem of SRR9274688.asm1 (Gibbons-Lab/2021_microbiome_course_data), a genome-scale metabolic model of an organism or community that the file does not name. It holds 17 reactions and 21 genes.
The model file names no subsystems; reactions are grouped by the subsystem or pathway that their identifiers have in BiGG, VMH, KEGG or MetaCyc, so a group may be only a fragment of its pathway.

reaction | equation | compartment | EC | gene rule | PMID
AADb | Acetate + ATP ⇌ Acetyl-adenylate + Diphosphate | cytosol | - | k141_143_27 | -
AADa | Acetyl-adenylate + CoA ⇌ Acetyl-CoA + AMP | cytosol | - | k141_143_27 | -
Acetaldehyde dehydrogenase (acetylating) | Acetaldehyde + CoA + NAD+ ⇌ Acetyl-CoA + H+ + NADH | cytosol | 1.2.1.10 | k141_143_14 or k141_193_25 | -
Phosphotransacetylase | Acetyl-CoA + Phosphate ⇌ Acetyl phosphate + CoA | cytosol | 2.3.1.8 | k141_152_9 or k141_253_52 | -
Acetate kinase | Acetate + ATP ⇌ Acetyl phosphate + ADP | cytosol | 2.7.2.1, 2.7.2.15 | k141_253_51 or k141_83_14 | -
Succinyl-CoA:acetate CoA transferase | Acetate + Succinyl-CoA ⇌ Acetyl-CoA + Succinate | cytosol | 2.8.3.18 | k141_92_15 | -
2-alpha-Hydroxyethylthiamine diphosphate lipoamide | Hydroxy ethyl Thiamin diphosphate + Lipoamide ⇌ S-Acetyldihydrolipoamide + Thiamine diphosphate | cytosol | - | k141_282_2 | -
Acetyl-CoA synthetase | Acetate + ATP + CoA → Acetyl-CoA + AMP + Diphosphate | cytosol | 6.2.1.1 | k141_143_27 | -
Aldose reductase (acetol) | Acetol cytosol + H+ + NADPH → (S)-Propane-1,2-diol + NADP+ | cytosol | - | - | -
D-lactate dehydrogenase | D-Lactate + NAD+ ⇌ H+ + NADH + Pyruvate | cytosol | 1.1.1.28 | k141_142_22 | -
Pyruvate formate lyase | CoA + Pyruvate → Acetyl-CoA + Formate | cytosol | 2.3.1.54 | k141_269_10 or k141_280_13 or (k141_280_13 and k141_280_14) | -
Pyruvate flavodoxin oxidoreductase | CoA + Flavodoxin (oxidized) - obsolete + H+ + Pyruvate → Acetyl-CoA + CO2 + Flavodoxin (reduced) - obsolete | cytosol | 1.2.7.-, 1.2.7.1 | k141_189_4 or (k141_137_51 and k141_189_4) | -
Sodium transport out via ABC system | ATP [cytosol] + H2O [cytosol] + Sodium [cytosol] → ADP [cytosol] + H+ [cytosol] + Sodium [extracellular space] + Phosphate [cytosol] | several | 3.6.3.15, 3.6.3.7 | k141_279_9 or (k141_137_123 and k141_137_124) | -
Oxaloacetate decarboxylase | H+ + Oxaloacetate → CO2 + Pyruvate | cytosol | 1.1.1.38, 1.1.1.40, 4.1.1.3 | k141_152_9 or k141_238_15 | -
Oxaloacetate decarboxylase sodium pump | H+ [cytosol] + 2 Sodium [cytosol] + Oxaloacetate [cytosol] → CO2 [cytosol] + 2 Sodium [periplasm] + Pyruvate [cytosol] | several | - | k141_238_15 | -
Alcohol dehydrogenase  reverse rxn  acetaldehyde   ethanol | Acetaldehyde + H+ + NADH ⇌ Ethanol + NAD+ | cytosol | 1.1.1.1, 1.1.1.71 | k141_143_14 or k141_173_3 or k141_190_1 | -
Alcohol dehydrogenase (ethanol) | Ethanol + NAD+ ⇌ Acetaldehyde + H+ + NADH | cytosol | 1.1.1.1, 1.1.1.71 | k141_143_14 or k141_173_3 or k141_190_1 or k141_193_25 | -

Genes: k141_143_27, k141_143_14, k141_193_25, k141_253_51, k141_83_14, k141_282_2, k141_173_3, k141_190_1, k141_142_22, k141_279_9, k141_137_123, k141_137_124, k141_152_9, k141_238_15, k141_269_10, k141_280_13, k141_280_14, k141_189_4, k141_137_51, k141_253_52, k141_92_15